A KEGG organism pathway
Organism: Burkholderia pseudomallei TSV202 (Prokaryotes > Bacteria > Betaproteobacteria > Burkholderia)
Derived from the reference map by orthology, which does not show that the pathway is active here.

Genes
X994_249: cyclophilin type peptidyl-prolyl cis-trans isomerase/CLD family protein [K03767; EC 5.2.1.8]

The pathway described above: Viral life cycle - HIV-1 - Burkholderia pseudomallei TSV202
KEGG pathway but03250
Class: Genetic Information Processing > Information processing in viruses
